Pathway: Carbapenem biosynthesis - Streptomyces malaysiensis subsp. malaysiensis CGMCC0516
KEGG pathway sauo00332
Organism: Streptomyces malaysiensis subsp. malaysiensis CGMCC0516 (Prokaryotes > Bacteria > Actinomycetota > Streptomyces)
Derived from the reference map by orthology, which does not show that the pathway is active here.
Only part of this genome's gene assignments is listed here.
Class: Metabolism > Biosynthesis of other secondary metabolites

Carbapenems are broad-spectrum beta-lactam antibiotics, which are often considered as the antibiotics of last resort. A naturally occurring carbapenem, thienamycin, was first discovered in Streptomyces cattleya. This diagram shows how a simple carbapenem, carbapenem-3-carboxylate, is synthesized from malonyl-CoA and pyrroline-5-carboxylate. For structurally complex carbapenems, such as thienamycin, olivanic acid, epi-thienamycin and carbapenems of the OA-6129 group, uncertainty remains about the mechanism and timing for the inversion of the C-5 carbapenam bridgehead, the desaturation of the C-2/C-3 bond and the attachment of the C-2 and C-6 side chains.

Reactions:
* L-Glutamate => L-Glutamyl 5-phosphate. ATP + L-Glutamate <=> ADP + L-Glutamyl 5-phosphate (R00239, EC 2.7.2.11). Catalysed by glutamate 5-kinase: BV401_16495.
* L-Glutamyl 5-phosphate => L-Glutamate 5-semialdehyde. L-Glutamate 5-semialdehyde + Orthophosphate + NADP+ <=> L-Glutamyl 5-phosphate + NADPH + H+ (R03313, EC 1.2.1.41). Catalysed by glutamate-5-semialdehyde dehydrogenase: BV401_16485.
